inosine 5'-phosphate degradation in an organism or community that the file does not name
Subsystem of bin_145 (David-Lee86/min-com-choc), a genome-scale metabolic model of an organism or community that the file does not name. It holds 4 reactions and 5 genes.

- IMP + H2O + NAD+ ⇌ XMP + NADH + H+ in the cytosol. IMP:NAD+ oxidoreductase, encoded by bin_145_contig14_126743_128209_-.
- XMP + H2O → xanthosine + phosphate in the cytosol. Xanthosine 5'-phosphate phosphohydrolase, encoded by (bin_145_contig1_44907_45668_-) or (bin_145_contig25_155830_156516_-).
- xanthosine + phosphate ⇌ xanthine + α-D-ribose-1-phosphate in the cytosol. Xanthosine:orthophosphate ribosyltransferase, encoded by (bin_145_contig28_97988_98272_-) or (bin_145_contig26_52631_53350_+).
- xanthine + NAD+ + H2O ⇌ urate + NADH + H+ in the cytosol. xanthine:NAD+ oxidoreductase, no gene assigned.

Genes: bin_145_contig14_126743_128209_-, bin_145_contig28_97988_98272_-, bin_145_contig26_52631_53350_+, bin_145_contig1_44907_45668_-, bin_145_contig25_155830_156516_-